Cardiolipin Biosynthesis CL(10:0/14:1(11Z)/15:0/27:1(9Z)) (PW004304)

Organism: Saccharomyces cerevisiae S288C
Source: YMDB

Proteins
Probable 1-acyl-sn-glycerol-3-phosphate acyltransferase (SLC1, YDL052C, P33333); Glycerol-3-phosphate O-acyltransferase 1 (GPT1, YBL011W, P32784); Glycerol-3-phosphate O-acyltransferase 2 (GPT2, YKR067W, P36148); Lysophospholipid acyltransferase (ALE1, YOR175C, Q08548); CDP-diacylglycerol--glycerol-3-phosphate 3-phosphatidyltransferase (PGS1, YCL004W, P25578); Phosphatidate cytidylyltransferase (CDS1, YBR029C, P38221); Cardiolipin synthase (CRD1, YDL142C, Q07560); Lipase 5 (TGL5, YOR081C, Q12043); Lipase 4 (TGL4, YKR089C, P36165); Phosphatidylglycerophosphatase GEP4, mitochondrial (GEP4, YHR100C, P38812); Taz1p (N1NWI7); Cld1p (N1P9W4); Mitochondrial distribution and morphology protein 35 (MDM35, YKL053C-A, O60200); Mitochondrial distribution and morphology protein 10 (MDM10, YAL010C, P18409); Maintenance of mitochondrial morphology protein 1 (MMM1, YLL006W, P41800); Mitochondrial distribution and morphology protein 34 (MDM34, YGL219C, P53083); Phosphatidate cytidylyltransferase, mitochondrial (TAM41, YGR046W, P53230); Protein UPS1, mitochondrial (UPS1, YLR193C, Q05776); Lysophosphatidic acid:oleoyl-CoA acyltransferase 1 (LOA1, YPR139C, Q06508); Mitochondrial distribution and morphology protein 12 (MDM12, YOL009C, Q92328)

Metabolites
Coenzyme A; Glycerol 3-phosphate; Pyrophosphate; LPA(16:0/0:0); Cytidine triphosphate; Palmityl-CoA; Dihydroxyacetone phosphate; Cytidine monophosphate; NADPH; NADP; hexadec-2-enoyl-CoA; palmitoyl-CoA; hydron; water; phosphate; PA(16:0/16:1(9Z)); CL(10:0/14:1(11Z)/15:0/27:1(9Z)); 1-MLCL(0:0/16:0/16:0/16:0); 2-MLCL(16:0/16:0/16:0/0:0); CDP-DG(10:0/14:1(11Z)); CDP-DG(15:0/27:1(9Z)); PA(10:0/14:1(11Z)); PGP(16:0/16:0); PG(16:0/16:0); Glycerone phosphate

Reactions of these enzymes among the pathway's metabolites
1. PA(10:0/14:1(11Z)) + Hydrogen Ion + Cytidine triphosphate => Pyrophosphate + CDP-DG(10:0/14:1(11Z)); enzyme: Phosphatidate cytidylyltransferase (CDS1), Phosphatidate cytidylyltransferase, mitochondrial (TAM41)
2. CDP-DG(10:0/14:1(11Z)) + Glycerol 3-phosphate => PGP(16:0/16:0) + Hydrogen Ion + Cytidine monophosphate; enzyme: CDP-diacylglycerol--glycerol-3-phosphate 3-phosphatidyltransferase (PGS1)
3. PGP(16:0/16:0) + water => phosphate + PG(16:0/16:0); enzyme: Phosphatidylglycerophosphatase GEP4, mitochondrial (GEP4)
4. PG(16:0/16:0) + CDP-DG(15:0/27:1(9Z)) => Cytidine monophosphate + Hydrogen Ion + CL(10:0/14:1(11Z)/15:0/27:1(9Z)); enzyme: Cardiolipin synthase (CRD1)
5. CL(10:0/14:1(11Z)/15:0/27:1(9Z)) => 1-MLCL(0:0/16:0/16:0/16:0); enzyme: Cld1p (N1P9W4)
6. 2-MLCL(16:0/16:0/16:0/0:0) => CL(10:0/14:1(11Z)/15:0/27:1(9Z)); enzyme: Taz1p (N1NWI7)